A KEGG organism pathway
Organism: Rhodococcus sp. ZPP (Prokaryotes > Bacteria > Actinomycetota > Rhodococcus)
The steps and any description are KEGG's general ones. This genome's genes are matched to them by orthology.
Only part of this genome's gene assignments is listed here.

Reactions
epsilon-Caprolactone => 6-Hydroxyhexanoic acid. epsilon-Caprolactone + H2O <=> 6-Hydroxyhexanoic acid (R03751, EC 3.1.1.83). Catalysed by epsilon-lactone hydrolase: HYG77_24140.
5-Carboxy-2-pentenoyl-CoA => (3S)-3-Hydroxyadipyl-CoA. 5-Carboxy-2-pentenoyl-CoA + H2O <=> (3S)-3-Hydroxyadipyl-CoA (R06942, EC 4.2.1.17). Catalysed by enoyl-CoA hydratase: HYG77_10695, HYG77_13605, HYG77_18225, HYG77_21810.

Name of this pathway: Caprolactam degradation - Rhodococcus sp. ZPP
KEGG pathway rhzp00930
Class: Metabolism > Xenobiotics biodegradation and metabolism
